One subsystem of AGORA2 Escherichia coli KTE87, a genome-scale metabolic model of Escherichia coli KTE87, version 2.01: 9 reactions and 20 genes.

1. 3, 4-Dihydroxyphenylethyleneglycol:NAD+ Oxidoreductase, EC 1.1.1.1
   3,4-Dihydroxymandelaldehyde + H+ + NADH <=> 3,4-Dihydroxyphenylethyleneglycol + NAD+  (cytosol)
   Genes: A1W7_RS15635 or A1W7_RS03395 or A1W7_RS23045 or A1W7_RS14735 or A1W7_RS18430 or WP_000234746.1 or A1W7_RS19850 or WP_000737369.1 or A1W7_RS01675
   Rhea 31150; KEGG R04880; MetaNetX MNXR94833

2. Arogenate dehydrogenase (NAD+), EC 1.3.1.43
   L-Arogenate + NAD+ <=> CO2 + NADH + L-tyrosine  (cytosol)
   Genes: 1182692.3.3278_10_23.peg
   MetaNetX MNXR7251

3. 2-iminoacetate synthase
   S-Adenosyl-L-methionine + NADPH + L-tyrosine <=> 5-Deoxyadenosine + H+ + Iminoglycine + L-methionine + NADP+ + p-Cresol  (cytosol)
   Genes: 1182692.3.4873.peg

4. Tyrosine Transaminase, EC 2.6.1.1, 2.6.1.5, 2.6.1.57, 2.6.1.9
   2-Oxoglutarate + L-tyrosine <=> 3-(4-hydroxyphenyl)pyruvate + L-glutamate  (cytosol)
   Genes: 1182692.3.1456_21.peg or 1182692.3.2710_20.peg or 1182692.3.311_21.peg or 1182692.3.3316_21.peg or 1182692.3.4951_16.peg
   KEGG R00734; MetaNetX MNXR105000

5. 4-Hydroxyphenylpyruvate:Oxygen Oxidoreductase, EC 1.13.11.27
   3-(4-hydroxyphenyl)pyruvate + O2 => CO2 + homogentisate  (cytosol)
   Genes: A1W7_RS23320 or A1W7_RS23320
   Rhea 16192; KEGG R02521; MetaNetX MNXR94843

6. 4-Hydroxyphenylpyruvate:oxygen oxidoreductase (decarboxylating)
   2 3-(4-hydroxyphenyl)pyruvate + O2 => 2 4-hydroxyphenylacetate + 2 CO2  (cytosol)
   Genes: WP_000815365.1

7. 3-Maleylpyruvate cis-trans-isomerase
   Maleylpyruvate <=> 3-Fumarylpyruvate  (cytosol)
   Genes: WP_000861334.1

8. prephenate dehydrogenase, EC 1.3.1.12
   NAD+ + Prephenate => 3-(4-hydroxyphenyl)pyruvate + CO2 + NADH  (cytosol)
   Genes: 1182692.3.3278_10_23.peg
   MetaNetX MNXR4402

9. PrephenateNADP+ oxidoreductase(decarboxylating), EC 1.3.1.13
   NADP+ + Prephenate => 3-(4-hydroxyphenyl)pyruvate + CO2 + NADPH  (cytosol)
   Genes: A1W7_RS08700
   MetaNetX MNXR4403

Subsystem: Tyrosine metabolism